# Citrate cycle (TCA cycle) - Lactobacillus johnsonii N6.2
KEGG pathway ljn00020
Organism: Lactobacillus johnsonii N6.2 (Prokaryotes > Bacteria > Bacilli > Lactobacillus)
Genes are placed on KEGG's reference pathway by orthology. The organism may not use every step.
Class: Metabolism > Carbohydrate metabolism

[Reactions]
Fumarate <=> (S)-Malate. (S)-Malate <=> Fumarate + H2O (R01082, EC 4.2.1.2). Catalysed by fumarate hydratase, class II: T285_04095.
Oxaloacetate => Phosphoenolpyruvate. ATP + Oxaloacetate <=> ADP + Phosphoenolpyruvate + CO2 (R00341, EC 4.1.1.49). Catalysed by phosphoenolpyruvate carboxykinase (ATP): T285_00840.
